Nitrite metabolism in an organism or community that the file does not name
Subsystem of SRR9222121.asm1 (Gibbons-Lab/2021_microbiome_course_data), a genome-scale metabolic model of an organism or community that the file does not name. It holds 3 reactions and 3 genes.
The model file names no subsystems; reactions are grouped by the subsystem or pathway that their identifiers have in BiGG, VMH, KEGG or MetaCyc, so a group may be only a fragment of its pathway.

1. Hydroxylamine reductase (HAMR), EC 1.7.1.10, 1.7.99.1
   2 H+ + Hydroxylamine + NADH <=> H2O + NAD+ + Ammonium  (cytosol)
   Genes: k141_141_31

2. NAR_syn_2
   Reduced ferredoxin + 2 H+ + Nitrate => Oxidized ferredoxin + H2O + Nitrite  (cytosol)
   Genes: k141_1186_1

3. NTRARz
   Nitrate + Reduced thioredoxin => H2O + Nitrite + Oxidized thioredoxin  (cytosol)
   Genes: k141_902_36

Genes: k141_141_31, k141_1186_1, k141_902_36